Others in Escherichia coli 75
Subsystem of AGORA2 Escherichia coli 75, a genome-scale metabolic model of Escherichia coli 75, version 2.01. It holds 6 reactions and 8 genes.

- L-Carnitinyl-CoA ⇌ crotonobetainyl-CoA + H2O in the cytosol. Carnityl-CoA dehydratse (EC 4.2.1.149), encoded by EC75_RS19625 or WP_001352305.1.
- 2,3-Dihydroxybenzoate + ATP + H+ → (2,3-Dihydroxybenzoyl)adenylate + Diphosphate in the cytosol. 2,3-dihydroxybenzoate adenylate synthase (EC 2.7.7.58), encoded by EC75_RS04440.
- L-Arginyl-Protein + H2O + H+ ⇌ Ammonium + Protein L-citrulline in the cytosol. Protein arginine iminohydrolase, encoded by EC75_RS04075.
- NADP+ + Protein dithiol ⇌ H+ + NADPH + Protein disulfide in the cytosol. NADPH protein-disulfide oxidoreductase, encoded by EC75_RS18050.
- ATP + Dephospho-CoA + H+ ⇌ Adenine + 2-(5-triphosphoribosyl)-3-dephospho-CoA in the cytosol. triphosphoribosyl-dephospho-CoA synthase, encoded by EC75_RS14250 or WP_001295473.1.
- H2O + Peptide-L-methionine + Oxidized thioredoxin ⇌ Peptide-L-methionine (R)-S-oxide + Reduced thioredoxin in the cytosol. Peptide-methionine thioredoxin-disulfide S-oxidoreductase, encoded by EC75_RS01615.